# Metabolic pathways - Sinomonas atrocyanea (part 2 of 8)
KEGG pathway satk01100
Organism: Sinomonas atrocyanea (Prokaryotes > Bacteria > Actinomycetota > Sinomonas)
Genes are placed on KEGG's reference pathway by orthology. The organism may not use every step.

[Siroheme biosynthesis, glutamyl-tRNA => siroheme (module M00846, complete in this genome)]
Step 2: (S)-4-Amino-5-oxopentanoate <=> 5-Aminolevulinate. 5-Aminolevulinate <=> (S)-4-Amino-5-oxopentanoate (R02272, EC 5.4.3.8). Catalysed by glutamate-1-semialdehyde 2,1-aminomutase: SA2016_2683.
Step 3: 5-Aminolevulinate <=> Porphobilinogen. 2 5-Aminolevulinate <=> Porphobilinogen + 2 H2O (R00036, EC 4.2.1.24). Catalysed by porphobilinogen synthase: SA2016_2685.
Step 4: Porphobilinogen <=> Hydroxymethylbilane. 4 Porphobilinogen + H2O <=> Hydroxymethylbilane + 4 Ammonia (R00084, EC 2.5.1.61). Catalysed by hydroxymethylbilane synthase: SA2016_2687.
Step 5: Hydroxymethylbilane <=> Uroporphyrinogen III. Hydroxymethylbilane <=> Uroporphyrinogen III + H2O (R03165, EC 4.2.1.75). Catalysed by uroporphyrinogen-III synthase: SA2016_1513, SA2016_2686.
Step 6: Uroporphyrinogen III <=> Precorrin 2. 2 S-Adenosyl-L-methionine + Uroporphyrinogen III <=> 2 S-Adenosyl-L-homocysteine + Precorrin 2 (R03194, EC 2.1.1.107). Catalysed by uroporphyrin-III C-methyltransferase / precorrin-2 dehydrogenase / sirohydrochlorin ferrochelatase: SA2016_3145; uroporphyrin-III C-methyltransferase: SA2016_1514.
Step 7: Precorrin 2 <=> Sirohydrochlorin. Precorrin 2 + NAD+ <=> Sirohydrochlorin + NADH + H+ (R03947, EC 1.3.1.76). Catalysed by uroporphyrin-III C-methyltransferase / precorrin-2 dehydrogenase / sirohydrochlorin ferrochelatase: SA2016_3145.
Step 8: Sirohydrochlorin <=> Siroheme. Siroheme + 2 H+ <=> Fe2+ + Sirohydrochlorin (R02864, EC 4.99.1.4). Catalysed by uroporphyrin-III C-methyltransferase / precorrin-2 dehydrogenase / sirohydrochlorin ferrochelatase: SA2016_3145.

[Methylcitrate cycle (module M00982, complete in this genome)]
Step 1: Oxaloacetate + Propanoyl-CoA <=> 2-Methylcitrate. 2-Methylcitrate + CoA <=> Propanoyl-CoA + Oxaloacetate + H2O (R00931, EC 2.3.3.5). Catalysed by 2-methylcitrate synthase: SA2016_1755.
Step 2: 2-Methylcitrate <=> 2-Methyl-trans-aconitate. Reaction R11263. No gene is listed for this step.
Step 3: 2-Methyl-trans-aconitate <=> (Z)-But-2-ene-1,2,3-tricarboxylate. Reaction R11264. No gene is listed for this step.
* Alternative to steps 2-3: 2-Methylcitrate <=> (Z)-But-2-ene-1,2,3-tricarboxylate. 2-Methylcitrate <=> (Z)-But-2-ene-1,2,3-tricarboxylate + H2O (R04424, EC 4.2.1.79). Catalysed by 2-methylcitrate dehydratase: SA2016_1757.
Step 4: (Z)-But-2-ene-1,2,3-tricarboxylate <=> (2S,3R)-3-Hydroxybutane-1,2,3-tricarboxylate. (2S,3R)-3-Hydroxybutane-1,2,3-tricarboxylate <=> (Z)-But-2-ene-1,2,3-tricarboxylate + H2O (R04425, EC 4.2.1.99). Catalysed by aconitate hydratase A / 2-methylisocitrate dehydratase: SA2016_1878.
Step 5: (2S,3R)-3-Hydroxybutane-1,2,3-tricarboxylate <=> Succinate. (2S,3R)-3-Hydroxybutane-1,2,3-tricarboxylate <=> Pyruvate + Succinate (R00409, EC 4.1.3.30). Catalysed by isocitrate/methylisocitrate lyase: SA2016_0553; methylisocitrate lyase: SA2016_1756.
Step 6: Succinate <=> Fumarate. Reaction R02164 (SA2016_1381, SA2016_1380, SA2016_1383, SA2016_1382), as in step 8 of module M00009.
Step 7: Fumarate <=> (S)-Malate. Reaction R01082 (SA2016_1432), as in step 9 of module M00009.
Step 8: (S)-Malate <=> Oxaloacetate. Reaction R00342 (SA2016_2780), as in step 10 of module M00009. Alternatively: Reaction R00361 (SA2016_2452), as in step 10 of module M00009.

[UDP-MurNAc biosynthesis, Fru-6P => UDP-MurNAc (module M00995, complete in this genome)]
Step 1: D-Fructose 6-phosphate <=> D-Glucosamine 6-phosphate. L-Glutamine + D-Fructose 6-phosphate <=> L-Glutamate + D-Glucosamine 6-phosphate (R00768, EC 2.6.1.16). Catalysed by glutamine---fructose-6-phosphate transaminase (isomerizing): SA2016_0459, SA2016_2949.
Step 2: D-Glucosamine 6-phosphate <=> alpha-D-Glucosamine 1-phosphate. alpha-D-Glucosamine 1-phosphate <=> D-Glucosamine 6-phosphate (R02060, EC 5.4.2.10). Catalysed by phosphoglucosamine mutase: SA2016_2956.
Step 3: alpha-D-Glucosamine 1-phosphate <=> N-Acetyl-alpha-D-glucosamine 1-phosphate. Acetyl-CoA + alpha-D-Glucosamine 1-phosphate <=> CoA + N-Acetyl-alpha-D-glucosamine 1-phosphate (R05332, EC 2.3.1.157). Catalysed by bifunctional UDP-N-acetylglucosamine pyrophosphorylase / glucosamine-1-phosphate N-acetyltransferase: SA2016_1467.
Step 4: N-Acetyl-alpha-D-glucosamine 1-phosphate <=> UDP-N-acetyl-alpha-D-glucosamine. UTP + N-Acetyl-alpha-D-glucosamine 1-phosphate <=> Diphosphate + UDP-N-acetyl-alpha-D-glucosamine (R00416, EC 2.7.7.23). Catalysed by bifunctional UDP-N-acetylglucosamine pyrophosphorylase / glucosamine-1-phosphate N-acetyltransferase: SA2016_1467.
Step 5: UDP-N-acetyl-alpha-D-glucosamine <=> UDP-N-acetyl-3-(1-carboxyvinyl)-D-glucosamine. Phosphoenolpyruvate + UDP-N-acetyl-alpha-D-glucosamine <=> UDP-N-acetyl-3-(1-carboxyvinyl)-D-glucosamine + Orthophosphate (R00660, EC 2.5.1.7). Catalysed by UDP-N-acetylglucosamine 1-carboxyvinyltransferase: SA2016_2422, SA2016_3506.
Step 6: UDP-N-acetyl-3-(1-carboxyvinyl)-D-glucosamine <=> UDP-N-acetylmuramate. UDP-N-acetylmuramate + NAD+ <=> UDP-N-acetyl-3-(1-carboxyvinyl)-D-glucosamine + NADH + H+ (R03191, EC 1.3.1.98). Catalysed by UDP-N-acetylmuramate dehydrogenase: SA2016_3084. Alternatively: UDP-N-acetylmuramate + NADP+ <=> UDP-N-acetyl-3-(1-carboxyvinyl)-D-glucosamine + NADPH + H+ (R03192, EC 1.3.1.98). Catalysed by UDP-N-acetylmuramate dehydrogenase: SA2016_3084.

[Ornithine biosynthesis, glutamate => ornithine (module M00028, complete in this genome)]
Step 1: L-Glutamate <=> N-Acetyl-L-glutamate. Acetyl-CoA + L-Glutamate <=> CoA + N-Acetyl-L-glutamate (R00259, EC 2.3.1.1). Catalysed by amino-acid N-acetyltransferase: SA2016_0289; glutamate N-acetyltransferase / amino-acid N-acetyltransferase: SA2016_1724.
Step 2: N-Acetyl-L-glutamate <=> N-Acetyl-L-glutamate 5-phosphate. ATP + N-Acetyl-L-glutamate <=> ADP + N-Acetyl-L-glutamate 5-phosphate (R02649, EC 2.7.2.8). Catalysed by acetylglutamate kinase: SA2016_1725.
Step 3: N-Acetyl-L-glutamate 5-phosphate <=> N-Acetyl-L-glutamate 5-semialdehyde. N-Acetyl-L-glutamate 5-semialdehyde + Orthophosphate + NADP+ <=> N-Acetyl-L-glutamate 5-phosphate + NADPH + H+ (R03443, EC 1.2.1.38). Catalysed by N-acetyl-gamma-glutamyl-phosphate reductase: SA2016_1723.
Step 4: N-Acetyl-L-glutamate 5-semialdehyde <=> N-Acetylornithine. N-Acetylornithine + 2-Oxoglutarate <=> N-Acetyl-L-glutamate 5-semialdehyde + L-Glutamate (R02283, EC 2.6.1.11). Catalysed by acetylornithine/N-succinyldiaminopimelate aminotransferase: SA2016_1726.
Step 5: N-Acetylornithine <=> L-Ornithine. N-Acetylornithine + H2O <=> Acetate + L-Ornithine (R00669, EC 3.5.1.16). Catalysed by acetylornithine deacetylase: SA2016_3573. Alternatively: N-Acetylornithine + L-Glutamate <=> L-Ornithine + N-Acetyl-L-glutamate (R02282, EC 2.3.1.35). Catalysed by glutamate N-acetyltransferase / amino-acid N-acetyltransferase: SA2016_1724.

[Glyoxylate cycle (module M00012, complete in this genome)]
Step 1: Acetyl-CoA + Oxaloacetate <=> Citrate. Reaction R00351 (SA2016_2733, SA2016_1755), as in step 1 of module M00009.
Step 2: Citrate <=> cis-Aconitate. Reaction R01325 (SA2016_1878), as in step 2 of module M00009.
Step 3: cis-Aconitate <=> Isocitrate. Reaction R01900 (SA2016_1878), as in step 2 of module M00009.
Step 4: Isocitrate <=> Glyoxylate. Isocitrate <=> Succinate + Glyoxylate (R00479, EC 4.1.3.1). Catalysed by isocitrate/methylisocitrate lyase: SA2016_0553.
Step 5: Acetyl-CoA + Glyoxylate <=> (S)-Malate. (S)-Malate + CoA <=> Acetyl-CoA + H2O + Glyoxylate (R00472, EC 2.3.3.9). Catalysed by malate synthase: SA2016_0552, SA2016_3333, SA2016_4004.
Step 6: (S)-Malate <=> Oxaloacetate. Reaction R00342 (SA2016_2780), as in step 10 of module M00009.

[Threonine biosynthesis, aspartate => homoserine => threonine (module M00018, complete in this genome)]
Step 1: L-Aspartate <=> 4-Phospho-L-aspartate. Reaction R00480 (SA2016_0520), as in step 1 of module M00016.
Step 2: 4-Phospho-L-aspartate <=> L-Aspartate 4-semialdehyde. Reaction R02291 (SA2016_3076), as in step 2 of module M00016.
Step 3: L-Aspartate 4-semialdehyde <=> L-Homoserine. L-Homoserine + NAD+ <=> L-Aspartate 4-semialdehyde + NADH + H+ (R01773, EC 1.1.1.3). Catalysed by homoserine dehydrogenase: SA2016_0166, SA2016_2549. Alternatively: L-Homoserine + NADP+ <=> L-Aspartate 4-semialdehyde + NADPH + H+ (R01775, EC 1.1.1.3). Catalysed by homoserine dehydrogenase: SA2016_0166, SA2016_2549.
Step 4: L-Homoserine <=> O-Phospho-L-homoserine. ATP + L-Homoserine <=> ADP + O-Phospho-L-homoserine (R01771, EC 2.7.1.39). Catalysed by homoserine kinase: SA2016_2547.
Step 5: O-Phospho-L-homoserine <=> L-Threonine. O-Phospho-L-homoserine + H2O <=> L-Threonine + Orthophosphate (R01466, EC 4.2.3.1). Catalysed by threonine synthase: SA2016_2548.

[Pyrimidine deoxyribonucleotide biosynthesis, UDP => dTTP (module M00938, complete in this genome)]
Step 1: UDP <=> dUDP. Reaction R02018 (SA2016_2290, SA2016_2289), as in step 7 of module M00053.
Step 2: dUDP <=> dUTP. Reaction R02331 (SA2016_2330), as in step 8 of module M00053.
Step 3: dUTP <=> dUMP. dUTP + H2O <=> dUMP + Diphosphate (R02100, EC 3.6.1.23). Catalysed by dUTP diphosphatase: SA2016_1869.
Step 4: dUMP <=> dTMP. dUMP + 5,10-Methylenetetrahydrofolate <=> Dihydrofolate + dTMP (R02101, EC 2.1.1.45). Catalysed by thymidylate synthase: SA2016_3070.
Step 5: dTMP <=> dTDP. ATP + dTMP <=> ADP + dTDP (R02094, EC 2.7.4.9). Catalysed by dTMP kinase: SA2016_0769.
Step 6: dTDP <=> dTTP. ATP + dTDP <=> ADP + dTTP (R02093, EC 2.7.4.6). Catalysed by nucleoside-diphosphate kinase: SA2016_2330.

[Betaine degradation, bacteria, betaine => pyruvate (module M00975, complete in this genome)]
Step 1: Betaine <=> N,N-Dimethylglycine. Betaine + NADH + H+ + Oxygen <=> N,N-Dimethylglycine + NAD+ + Formaldehyde + H2O (R13016, EC 1.14.13.251). Catalysed by glycine betaine monooxygenase A: SA2016_0192; glycine betaine monooxygenase B: SA2016_0191.
Step 2: N,N-Dimethylglycine <=> Sarcosine. N,N-Dimethylglycine + Tetrahydrofolate + Oxygen <=> Sarcosine + 5,10-Methylenetetrahydrofolate + Hydrogen peroxide (R01564, EC 1.5.3.10). Catalysed by dimethylglycine oxidase: SA2016_0189, SA2016_3446.
Step 3: Sarcosine <=> Glycine. Sarcosine + H2O + Oxygen <=> Glycine + Formaldehyde + Hydrogen peroxide (R00610, EC 1.5.3.1). Catalysed by sarcosine oxidase: SA2016_0085, SA2016_3702; sarcosine oxidase, subunit alpha: SA2016_1133; sarcosine oxidase, subunit beta: SA2016_1131; sarcosine oxidase, subunit delta: SA2016_1132; sarcosine oxidase, subunit gamma: SA2016_1134. Alternatively: Sarcosine + Tetrahydrofolate + Oxygen <=> Glycine + 5,10-Methylenetetrahydrofolate + Hydrogen peroxide (R12967, EC 1.5.3.24). Catalysed by sarcosine oxidase, subunit alpha: SA2016_1133; sarcosine oxidase, subunit beta: SA2016_1131; sarcosine oxidase, subunit delta: SA2016_1132; sarcosine oxidase, subunit gamma: SA2016_1134.
Step 4: Glycine <=> L-Serine. 5,10-Methylenetetrahydrofolate + Glycine + H2O <=> Tetrahydrofolate + L-Serine (R00945, EC 2.1.2.1). Catalysed by glycine hydroxymethyltransferase: SA2016_1065, SA2016_1130, SA2016_1366.
Step 5: L-Serine <=> Pyruvate. L-Serine <=> Pyruvate + Ammonia (R00220, EC 4.3.1.17, 4.3.1.19). Catalysed by L-serine dehydratase: SA2016_1066; threonine dehydratase: SA2016_1413.

[Guanine ribonucleotide biosynthesis, IMP => GDP,GTP (module M00050, complete in this genome)]
Step 1: IMP <=> Xanthosine 5'-phosphate. IMP + NAD+ + H2O <=> Xanthosine 5'-phosphate + NADH + H+ (R01130, EC 1.1.1.205). Catalysed by IMP dehydrogenase: SA2016_2794, SA2016_2795.
Step 2: Xanthosine 5'-phosphate <=> GMP. ATP + Xanthosine 5'-phosphate + Ammonia <=> AMP + Diphosphate + GMP (R01230, EC 6.3.5.2). Catalysed by GMP synthase (glutamine-hydrolysing): SA2016_2789, SA2016_4044. Alternatively: ATP + Xanthosine 5'-phosphate + L-Glutamine + H2O <=> AMP + Diphosphate + GMP + L-Glutamate (R01231, EC 6.3.5.2). Catalysed by GMP synthase (glutamine-hydrolysing): SA2016_2789, SA2016_4044.
Step 3: GMP <=> GDP. ATP + GMP <=> ADP + GDP (R00332, EC 2.7.4.8). Catalysed by guanylate kinase: SA2016_2139.
Step 4: GDP <=> GTP. ATP + GDP <=> ADP + GTP (R00330, EC 2.7.4.6). Catalysed by nucleoside-diphosphate kinase: SA2016_2330.

[Pyrimidine ribonucleotide biosynthesis, UMP => UDP/UTP,CDP/CTP (module M00052, complete in this genome)]
Step 1: UMP <=> UDP. ATP + UMP <=> ADP + UDP (R00158, EC 2.7.4.22). Catalysed by uridylate kinase: SA2016_1609.
Step 2: UDP <=> UTP. ATP + UDP <=> ADP + UTP (R00156, EC 2.7.4.6). Catalysed by nucleoside-diphosphate kinase: SA2016_2330.
Step 3: UTP <=> CTP. ATP + UTP + Ammonia <=> ADP + Orthophosphate + CTP (R00571, EC 6.3.4.2). Catalysed by CTP synthase: SA2016_1751. Alternatively: ATP + UTP + L-Glutamine + H2O <=> ADP + Orthophosphate + CTP + L-Glutamate (R00573, EC 6.3.4.2). Catalysed by CTP synthase: SA2016_1751.
Step 4: CTP <=> CDP. ATP + CDP <=> ADP + CTP (R00570, EC 2.7.4.6). Catalysed by nucleoside-diphosphate kinase: SA2016_2330.

[Glucuronate degradation, glucuronate => pyruvate + glyceraldehyde-3P (module M00061, complete in this genome)]
Step 1: D-Glucuronate <=> D-Fructuronate (R01482, EC 5.3.1.12). Catalysed by glucuronate isomerase: SA2016_0420, SA2016_3588.
Step 2: D-Fructuronate <=> D-Mannonate. D-Mannonate + NAD+ <=> D-Fructuronate + NADH + H+ (R02454, EC 1.1.1.57). Catalysed by fructuronate reductase: SA2016_0421.
Step 3: D-Mannonate <=> 2-Dehydro-3-deoxy-D-gluconate. D-Mannonate <=> 2-Dehydro-3-deoxy-D-gluconate + H2O (R05606, EC 4.2.1.8). Catalysed by mannonate dehydratase: SA2016_0422.
Step 4: 2-Dehydro-3-deoxy-D-gluconate <=> 2-Dehydro-3-deoxy-6-phospho-D-gluconate. ATP + 2-Dehydro-3-deoxy-D-gluconate <=> ADP + 2-Dehydro-3-deoxy-6-phospho-D-gluconate (R01541, EC 2.7.1.45). Catalysed by 2-dehydro-3-deoxygluconokinase: SA2016_0411, SA2016_1327, SA2016_3591, SA2016_3684, SA2016_3780.
Step 5: 2-Dehydro-3-deoxy-6-phospho-D-gluconate <=> Pyruvate + D-Glyceraldehyde 3-phosphate. 2-Dehydro-3-deoxy-6-phospho-D-gluconate <=> D-Glyceraldehyde 3-phosphate + Pyruvate (R05605, EC 4.1.2.14). Catalysed by 2-dehydro-3-deoxyphosphogluconate aldolase / (4S)-4-hydroxy-2-oxoglutarate aldolase: SA2016_0410, SA2016_2243, SA2016_3590, SA2016_3685, SA2016_3779.

[NAD biosynthesis, aspartate => quinolinate => NAD (module M00115, complete in this genome)]
Step 1: L-Aspartate <=> Iminoaspartate. L-Aspartate + Oxygen <=> Iminoaspartate + Hydrogen peroxide (R00481, EC 1.4.3.16). Catalysed by L-aspartate oxidase: SA2016_2467.
Step 2: Iminoaspartate <=> Quinolinate. Quinolinate + 2 H2O + Orthophosphate <=> Iminoaspartate + Glycerone phosphate (R04292, EC 2.5.1.72). Catalysed by quinolinate synthase: SA2016_2468.
Step 3: Quinolinate <=> Nicotinate D-ribonucleotide. Nicotinate D-ribonucleotide + Diphosphate + CO2 <=> Quinolinate + 5-Phospho-alpha-D-ribose 1-diphosphate (R03348, EC 2.4.2.19). Catalysed by nicotinate-nucleotide pyrophosphorylase (carboxylating): SA2016_2466.
Step 4: Nicotinate D-ribonucleotide <=> Deamino-NAD+. ATP + Nicotinate D-ribonucleotide <=> Diphosphate + Deamino-NAD+ (R03005, EC 2.7.7.18). Catalysed by nicotinate-nucleotide adenylyltransferase: SA2016_2320.
Step 5: Deamino-NAD+ <=> NAD+. ATP + Deamino-NAD+ + Ammonia <=> AMP + Diphosphate + NAD+ (R00189, EC 6.3.1.5). Catalysed by NAD+ synthase: SA2016_0408.

[Pantothenate biosynthesis, valine/L-aspartate => pantothenate (module M00119, complete in this genome)]
Step 1: L-Valine <=> 3-Methyl-2-oxobutanoic acid. Reaction R01214 (SA2016_2431, SA2016_3821), as in step 5 of module M00019.
Step 2: 3-Methyl-2-oxobutanoic acid <=> 2-Dehydropantoate. 5,10-Methylenetetrahydrofolate + 3-Methyl-2-oxobutanoic acid + H2O <=> Tetrahydrofolate + 2-Dehydropantoate (R01226, EC 2.1.2.11). Catalysed by 3-methyl-2-oxobutanoate hydroxymethyltransferase: SA2016_1831.
Step 3: 2-Dehydropantoate <=> (R)-Pantoate. (R)-Pantoate + NADP+ <=> 2-Dehydropantoate + NADPH + H+ (R02472, EC 1.1.1.169). Catalysed by 2-dehydropantoate 2-reductase: SA2016_2220, SA2016_3130.
Step 4: New starting compound: L-Aspartate <=> beta-Alanine. L-Aspartate <=> beta-Alanine + CO2 (R00489, EC 4.1.1.11, 4.1.1.15). Catalysed by aspartate 1-decarboxylase: SA2016_3537; glutamate decarboxylase: SA2016_3180.
Step 5: (R)-Pantoate + beta-Alanine <=> Pantothenate. ATP + (R)-Pantoate + beta-Alanine <=> AMP + Diphosphate + Pantothenate (R02473, EC 6.3.2.1). Catalysed by pantoate--beta-alanine ligase: SA2016_0278.

[Coenzyme A biosynthesis, pantothenate => CoA (module M00120, complete in this genome)]
Step 1: Pantothenate <=> D-4'-Phosphopantothenate. ATP + Pantothenate <=> ADP + D-4'-Phosphopantothenate (R03018, EC 2.7.1.33). Catalysed by type I pantothenate kinase: SA2016_2950.
Step 2: D-4'-Phosphopantothenate <=> (R)-4'-Phosphopantothenoyl-L-cysteine. CTP + D-4'-Phosphopantothenate + L-Cysteine <=> CMP + Diphosphate + (R)-4'-Phosphopantothenoyl-L-cysteine (R04231, EC 6.3.2.5). Catalysed by phosphopantothenoylcysteine decarboxylase / phosphopantothenate---cysteine ligase: SA2016_2137.
Step 3: (R)-4'-Phosphopantothenoyl-L-cysteine <=> Pantetheine 4'-phosphate. (R)-4'-Phosphopantothenoyl-L-cysteine <=> Pantetheine 4'-phosphate + CO2 (R03269, EC 4.1.1.36). Catalysed by phosphopantothenoylcysteine decarboxylase / phosphopantothenate---cysteine ligase: SA2016_2137.
Step 4: Pantetheine 4'-phosphate <=> Dephospho-CoA. ATP + Pantetheine 4'-phosphate <=> Diphosphate + Dephospho-CoA (R03035, EC 2.7.7.3). Catalysed by pantetheine-phosphate adenylyltransferase: SA2016_2409.
Step 5: Dephospho-CoA <=> CoA. ATP + Dephospho-CoA <=> ADP + CoA (R00130, EC 2.7.1.24). Catalysed by dephospho-CoA kinase: SA2016_1942.

[GABA (gamma-Aminobutyrate) shunt (module M00027, complete in this genome)]
Step 1: L-Glutamate <=> 4-Aminobutanoate. L-Glutamate <=> 4-Aminobutanoate + CO2 (R00261, EC 4.1.1.15). Catalysed by glutamate decarboxylase: SA2016_3180.
Step 2: 4-Aminobutanoate <=> Succinate semialdehyde. 4-Aminobutanoate + 2-Oxoglutarate <=> Succinate semialdehyde + L-Glutamate (R01648, EC 2.6.1.19). Catalysed by 4-aminobutyrate aminotransferase / (S)-3-amino-2-methylpropionate transaminase / 5-aminovalerate transaminase: SA2016_3142, SA2016_3562.
Step 3: Succinate semialdehyde <=> Succinate. Succinate semialdehyde + NAD+ + H2O <=> Succinate + NADH + H+ (R00713, EC 1.2.1.16). Catalysed by succinate-semialdehyde dehydrogenase / glutarate-semialdehyde dehydrogenase: SA2016_0491, SA2016_0900, SA2016_1456, SA2016_2189, SA2016_2257, SA2016_3444. Alternatively: Succinate semialdehyde + NADP+ + H2O <=> Succinate + NADPH + H+ (R00714, EC 1.2.1.16, 1.2.1.79). Catalysed by succinate-semialdehyde dehydrogenase / glutarate-semialdehyde dehydrogenase: SA2016_0491, SA2016_0900, SA2016_1456, SA2016_2189, SA2016_2257, SA2016_3444.

[Adenine ribonucleotide biosynthesis, IMP => ADP,ATP (module M00049, complete in this genome)]
Step 1: IMP <=> N6-(1,2-Dicarboxyethyl)-AMP. GTP + IMP + L-Aspartate <=> GDP + Orthophosphate + N6-(1,2-Dicarboxyethyl)-AMP (R01135, EC 6.3.4.4). Catalysed by adenylosuccinate synthase: SA2016_0484.
Step 2: N6-(1,2-Dicarboxyethyl)-AMP <=> AMP. N6-(1,2-Dicarboxyethyl)-AMP <=> Fumarate + AMP (R01083, EC 4.3.2.2). Catalysed by adenylosuccinate lyase: SA2016_3723.
Step 3: AMP <=> ADP. ATP + AMP <=> 2 ADP (R00127, EC 2.7.4.3). Catalysed by adenylate kinase: SA2016_3001.
Step 4: ADP <=> ATP. ATP + NDP <=> ADP + Nucleoside triphosphate (R00331, EC 2.7.4.6). Catalysed by nucleoside-diphosphate kinase: SA2016_2330.

[C1-unit interconversion, prokaryotes (module M00140, complete in this genome)]
Step 1: Tetrahydrofolate <=> 5,10-Methylenetetrahydrofolate. Reaction R00945 (SA2016_1065, SA2016_1130, SA2016_1366), as in step 4 of module M00975.
Step 2: 5,10-Methylenetetrahydrofolate <=> 5,10-Methenyltetrahydrofolate. 5,10-Methylenetetrahydrofolate + NADP+ <=> 5,10-Methenyltetrahydrofolate + NADPH (R01220, EC 1.5.1.5). Catalysed by methylenetetrahydrofolate dehydrogenase (NADP+) / methenyltetrahydrofolate cyclohydrolase: SA2016_1367.
Step 3: 5,10-Methenyltetrahydrofolate <=> 10-Formyltetrahydrofolate. 5,10-Methenyltetrahydrofolate + H2O <=> 10-Formyltetrahydrofolate + H+ (R01655, EC 3.5.4.9). Catalysed by methylenetetrahydrofolate dehydrogenase (NADP+) / methenyltetrahydrofolate cyclohydrolase: SA2016_1367.
Step 4: 10-Formyltetrahydrofolate <=> Tetrahydrofolate. Tetrahydrofolate + Formate + ATP <=> ADP + Orthophosphate + 10-Formyltetrahydrofolate (R00943, EC 6.3.4.3). Catalysed by formate--tetrahydrofolate ligase: SA2016_2814.

[Formaldehyde assimilation, ribulose monophosphate pathway (module M00345, complete in this genome)]
Step 1: D-Ribulose 5-phosphate + Formaldehyde <=> D-arabino-Hex-3-ulose 6-phosphate (R05338, EC 4.1.2.43). Catalysed by 3-hexulose-6-phosphate synthase: SA2016_1326, SA2016_3449, SA2016_3840, SA2016_3841.
Step 2: D-arabino-Hex-3-ulose 6-phosphate <=> D-Fructose 6-phosphate (R05339, EC 5.3.1.27). Catalysed by 6-phospho-3-hexuloisomerase: SA2016_1325, SA2016_3450, SA2016_3839.
Step 3: D-Fructose 6-phosphate <=> D-Fructose 1,6-bisphosphate. Reaction R00756 (SA2016_2912, SA2016_3056, SA2016_3848), as in step 3 of module M00001.
Step 4: D-Fructose 1,6-bisphosphate <=> D-Glyceraldehyde 3-phosphate. Reaction R01068 (SA2016_0143, SA2016_0455), as in step 4 of module M00001.

[Histidine degradation, histidine => N-formiminoglutamate => glutamate (module M00045, complete in this genome)]
Step 1: L-Histidine <=> Urocanate. L-Histidine <=> Urocanate + Ammonia (R01168, EC 4.3.1.3). Catalysed by histidine ammonia-lyase: SA2016_0369.
Step 2: Urocanate <=> 4-Imidazolone-5-propanoate. 4-Imidazolone-5-propanoate <=> Urocanate + H2O (R02914, EC 4.2.1.49). Catalysed by urocanate hydratase: SA2016_0368.
Step 3: 4-Imidazolone-5-propanoate <=> N-Formimino-L-glutamate. 4-Imidazolone-5-propanoate + H2O <=> N-Formimino-L-glutamate (R02288, EC 3.5.2.7). Catalysed by imidazolonepropionase: SA2016_1572.
Step 4: N-Formimino-L-glutamate <=> N-Formyl-L-glutamate. Reaction R02286. No gene is listed for this step.
Step 5: N-Formyl-L-glutamate <=> L-Glutamate. Reaction R00525. No gene is listed for this step.
* Alternative to steps 4-5: N-Formimino-L-glutamate <=> L-Glutamate. N-Formimino-L-glutamate + H2O <=> L-Glutamate + Formamide (R02285, EC 3.5.3.8). Catalysed by formiminoglutamase: SA2016_0376.

[UDP-Glc biosynthesis, Glc => UDP-Glc (module M00549, complete in this genome)]
Step 1: alpha-D-Glucose <=> alpha-D-Glucose 6-phosphate. Reaction R01786 (SA2016_1791), as in step 1 of module M00001. Alternatively: Reaction R02189 (SA2016_1828), as in step 1 of module M00001.
Step 2: alpha-D-Glucose 6-phosphate <=> D-Glucose 1-phosphate. D-Glucose 1-phosphate <=> alpha-D-Glucose 6-phosphate (R00959, EC 5.4.2.2). Catalysed by phosphoglucomutase: SA2016_0253.
Step 3: D-Glucose 1-phosphate <=> UDP-glucose. UTP + D-Glucose 1-phosphate <=> Diphosphate + UDP-glucose (R00289, EC 2.7.7.9). Catalysed by UTP--glucose-1-phosphate uridylyltransferase: SA2016_2784.

[Glycine cleavage system (module M00621, complete in this genome)]
Step 1: Glycine + Lipoylprotein <=> [Protein]-S8-aminomethyldihydrolipoyllysine + CO2 (R03425, EC 1.4.4.2). Catalysed by glycine cleavage system P protein (glycine dehydrogenase): SA2016_1062.
Step 2: [Protein]-S8-aminomethyldihydrolipoyllysine + Tetrahydrofolate <=> Dihydrolipoylprotein + 5,10-Methylenetetrahydrofolate + Ammonia (R04125, EC 2.1.2.10). Catalysed by glycine cleavage system T protein (aminomethyltransferase): SA2016_1063.
Step 3: Dihydrolipoylprotein <=> Lipoylprotein. Dihydrolipoylprotein + NAD+ <=> Lipoylprotein + NADH + H+ (R03815, EC 1.8.1.4). Catalysed by dihydrolipoyl dehydrogenase: SA2016_1846.
Step 4: From the substrate of step 2: Glycine + Tetrahydrofolate <=> Ammonia + 5,10-Methylenetetrahydrofolate. Glycine + Tetrahydrofolate + NAD+ <=> 5,10-Methylenetetrahydrofolate + Ammonia + CO2 + NADH + H+ (R01221, EC 1.4.1.27). Catalysed by glycine cleavage system P protein (glycine dehydrogenase): SA2016_1062; dihydrolipoyl dehydrogenase: SA2016_1846; glycine cleavage system T protein (aminomethyltransferase): SA2016_1063; glycine cleavage system H protein: SA2016_1064, SA2016_1782.

[Galactose degradation, Leloir pathway, galactose => alpha-D-glucose-1P (module M00632, complete in this genome)]
Step 1: D-Galactose <=> alpha-D-Galactose (R10619, EC 5.1.3.3). Catalysed by aldose 1-epimerase: SA2016_0107, SA2016_0470, SA2016_1411.
Step 2: alpha-D-Galactose <=> alpha-D-Galactose 1-phosphate. ATP + alpha-D-Galactose <=> ADP + alpha-D-Galactose 1-phosphate (R01092, EC 2.7.1.6). Catalysed by galactokinase: SA2016_1408.
Step 3: alpha-D-Galactose 1-phosphate + UDP-glucose <=> UDP-alpha-D-galactose + D-Glucose 1-phosphate. UDP-glucose + alpha-D-Galactose 1-phosphate <=> D-Glucose 1-phosphate + UDP-alpha-D-galactose (R00955, EC 2.7.7.12). Catalysed by UDPglucose--hexose-1-phosphate uridylyltransferase: SA2016_1409.
Step 4: UDP-alpha-D-galactose <=> UDP-glucose. UDP-glucose <=> UDP-alpha-D-galactose (R00291, EC 5.1.3.2). Catalysed by UDP-glucose 4-epimerase: SA2016_2732.

[Leucine biosynthesis, 2-oxoisovalerate => 2-oxoisocaproate (module M00432, complete in this genome)]
Step 1: 3-Methyl-2-oxobutanoic acid + Acetyl-CoA <=> alpha-Isopropylmalate. alpha-Isopropylmalate + CoA <=> Acetyl-CoA + 3-Methyl-2-oxobutanoic acid + H2O (R01213, EC 2.3.3.13). Catalysed by 2-isopropylmalate synthase: SA2016_2090.
Step 2: alpha-Isopropylmalate => (2R,3S)-3-Isopropylmalate. alpha-Isopropylmalate <=> 2-Isopropylmaleate + H2O (R03968, EC 4.2.1.33). Catalysed by 3-isopropylmalate/(R)-2-methylmalate dehydratase large subunit: SA2016_2424; 3-isopropylmalate/(R)-2-methylmalate dehydratase small subunit: SA2016_2423. Then: (2R,3S)-3-Isopropylmalate <=> 2-Isopropylmaleate + H2O (R04001, EC 4.2.1.33). Catalysed by 3-isopropylmalate/(R)-2-methylmalate dehydratase large subunit: SA2016_2424; 3-isopropylmalate/(R)-2-methylmalate dehydratase small subunit: SA2016_2423.
Step 3: (2R,3S)-3-Isopropylmalate <=> 4-Methyl-2-oxopentanoate. (2R,3S)-3-Isopropylmalate + NAD+ <=> (2S)-2-Isopropyl-3-oxosuccinate + NADH + H+ (R04426, EC 1.1.1.85). Catalysed by 3-isopropylmalate dehydrogenase: SA2016_2432. Then: 4-Methyl-2-oxopentanoate + CO2 <=> (2S)-2-Isopropyl-3-oxosuccinate (R01652). Non-enzymatic.

[dTDP-L-Rha biosynthesis, Glc-1P => dTDP-L-Rha (module M00793, complete in this genome)]
Step 1: D-Glucose 1-phosphate <=> dTDP-glucose. dTTP + D-Glucose 1-phosphate <=> Diphosphate + dTDP-glucose (R02328, EC 2.7.7.24). Catalysed by glucose-1-phosphate thymidylyltransferase: SA2016_2606.
Step 2: dTDP-glucose <=> dTDP-4-oxo-6-deoxy-D-glucose. dTDP-glucose <=> dTDP-4-oxo-6-deoxy-D-glucose + H2O (R06513, EC 4.2.1.46). Catalysed by dTDP-glucose 4,6-dehydratase: SA2016_2605.
Step 3: dTDP-4-oxo-6-deoxy-D-glucose <=> dTDP-4-dehydro-beta-L-rhamnose (R06514, EC 5.1.3.13). Catalysed by dTDP-4-dehydrorhamnose 3,5-epimerase/reductase: SA2016_2604.
Step 4: dTDP-4-dehydro-beta-L-rhamnose <=> dTDP-L-rhamnose. dTDP-L-rhamnose + NADP+ <=> dTDP-4-dehydro-beta-L-rhamnose + NADPH + H+ (R02777, EC 1.1.1.133). Catalysed by dTDP-4-dehydrorhamnose 3,5-epimerase/reductase: SA2016_2604.

[Lipoic acid biosynthesis, plants and bacteria, octanoyl-ACP => dihydrolipoyl-E2/H (module M00881, complete in this genome)]
Step 1: Octanoyl-[acp] <=> [Lipoyl-carrier protein E2]-N6-octanoyl-L-lysine. Octanoyl-[acp] + Lipoyl-carrier protein E2 <=> [Lipoyl-carrier protein E2]-N6-octanoyl-L-lysine + Acyl-carrier protein (R12427, EC 2.3.1.181). Catalysed by lipoyl(octanoyl) transferase: SA2016_1839.
Step 2: [Lipoyl-carrier protein E2]-N6-octanoyl-L-lysine <=> Enzyme N6-(dihydrolipoyl)lysine. [Lipoyl-carrier protein E2]-N6-octanoyl-L-lysine + [Fe-S] cluster scaffold protein carrying a [4Fe-4S]2+ cluster + 2 S-Adenosyl-L-methionine + 2 Reduced [2Fe-2S] ferredoxin + 8 H+ <=> Enzyme N6-(dihydrolipoyl)lysine + [Fe-S] cluster scaffold protein + 2 Hydrogen sulfide + 4 Fe2+ + 2 L-Methionine + 2 5'-Deoxyadenosine + 2 Oxidized [2Fe-2S] ferredoxin (R12423, EC 2.8.1.8). Catalysed by lipoyl synthase: SA2016_0159, SA2016_1838.
Step 3: From the substrate of step 1: Octanoyl-[acp] <=> [Glycine cleavage system H]-N6-octanoyl-L-lysine. Octanoyl-[acp] + Glycine cleavage system H <=> [Glycine cleavage system H]-N6-octanoyl-L-lysine + Acyl-carrier protein (R12428, EC 2.3.1.181). Catalysed by lipoyl(octanoyl) transferase: SA2016_1839.
Step 4: [Glycine cleavage system H]-N6-octanoyl-L-lysine <=> Dihydrolipoylprotein. [Glycine cleavage system H]-N6-octanoyl-L-lysine + [Fe-S] cluster scaffold protein carrying a [4Fe-4S]2+ cluster + 2 S-Adenosyl-L-methionine + 2 Reduced [2Fe-2S] ferredoxin + 8 H+ <=> Dihydrolipoylprotein + [Fe-S] cluster scaffold protein + 2 Hydrogen sulfide + 4 Fe2+ + 2 L-Methionine + 2 5'-Deoxyadenosine + 2 Oxidized [2Fe-2S] ferredoxin (R12424, EC 2.8.1.8). Catalysed by lipoyl synthase: SA2016_0159, SA2016_1838.

[Serine biosynthesis, glycerate-3P => serine (module M00020, complete in this genome)]
Step 1: 3-Phospho-D-glycerate <=> 3-Phosphonooxypyruvate. 3-Phospho-D-glycerate + NAD+ <=> 3-Phosphonooxypyruvate + NADH + H+ (R01513, EC 1.1.1.95). Catalysed by D-3-phosphoglycerate dehydrogenase / 2-oxoglutarate reductase: SA2016_2437.
Step 2: 3-Phosphonooxypyruvate <=> O-Phospho-L-serine. O-Phospho-L-serine + 2-Oxoglutarate <=> 3-Phosphonooxypyruvate + L-Glutamate (R04173, EC 2.6.1.52). Catalysed by phosphoserine aminotransferase: SA2016_1085.
Step 3: O-Phospho-L-serine <=> L-Serine. O-Phospho-L-serine + H2O <=> L-Serine + Orthophosphate (R00582, EC 3.1.3.3). Catalysed by phosphoserine phosphatase: SA2016_1998.

[C10-C20 isoprenoid biosynthesis, bacteria (module M00364, complete in this genome)]
Step 1: Dimethylallyl diphosphate + Isopentenyl diphosphate <=> Geranyl diphosphate. Dimethylallyl diphosphate + Isopentenyl diphosphate <=> Diphosphate + Geranyl diphosphate (R01658, EC 2.5.1.1). Catalysed by geranylgeranyl diphosphate synthase, type I: SA2016_1799; geranylgeranyl diphosphate synthase, type II: SA2016_0114.
Step 2: Geranyl diphosphate + Isopentenyl diphosphate <=> trans,trans-Farnesyl diphosphate. Geranyl diphosphate + Isopentenyl diphosphate <=> Diphosphate + trans,trans-Farnesyl diphosphate (R02003, EC 2.5.1.10). Catalysed by geranylgeranyl diphosphate synthase, type I: SA2016_1799; geranylgeranyl diphosphate synthase, type II: SA2016_0114.
Step 3: trans,trans-Farnesyl diphosphate + Isopentenyl diphosphate <=> Geranylgeranyl diphosphate. trans,trans-Farnesyl diphosphate + Isopentenyl diphosphate <=> Diphosphate + Geranylgeranyl diphosphate (R02061, EC 2.5.1.29). Catalysed by geranylgeranyl diphosphate synthase, type I: SA2016_1799; geranylgeranyl diphosphate synthase, type II: SA2016_0114.

[Proline biosynthesis, glutamate => proline (module M00015, complete in this genome)]
Step 1: L-Glutamate <=> L-Glutamyl 5-phosphate. ATP + L-Glutamate <=> ADP + L-Glutamyl 5-phosphate (R00239, EC 2.7.2.11). Catalysed by glutamate 5-kinase: SA2016_2323.
Step 2: L-Glutamyl 5-phosphate <=> L-Glutamate 5-semialdehyde. L-Glutamate 5-semialdehyde + Orthophosphate + NADP+ <=> L-Glutamyl 5-phosphate + NADPH + H+ (R03313, EC 1.2.1.41). Catalysed by glutamate-5-semialdehyde dehydrogenase: SA2016_2322.
Step 3: L-Glutamate 5-semialdehyde <=> (S)-1-Pyrroline-5-carboxylate. L-Glutamate 5-semialdehyde <=> (S)-1-Pyrroline-5-carboxylate + H2O (R03314). Non-enzymatic.
